Arginine and proline metabolism in Mycobacterium sp. KMS
Subsystem of KBase model GCF_000015405.1, a genome-scale metabolic model of Mycobacterium sp. KMS. It holds 21 reactions and 35 genes.
The model file names no subsystems; reactions are grouped by the subsystem or pathway that their identifiers have in BiGG, VMH, KEGG or MetaCyc, so a group may be only a fragment of its pathway.

1. L-Arginine iminohydrolase (rxn00395_c0), EC 3.5.3.6
   H2O + L-Arginine → NH3 + Citrulline  (cytosol)
   Genes: MKMS_RS21750

2. Proline dehydrogenase (rxn09188_c0), EC 1.5.99.8
   FAD + L-Proline ⇌ FADH2 + 1-Pyrroline-5-carboxylate  (cytosol)
   Genes: MKMS_RS20465

3. L-Proline:NADP+ 5-oxidoreductase (rxn00931_c0), EC 1.5.1.2
   NADP + L-Proline ⇌ NADPH + 2 H+ + 1-Pyrroline-5-carboxylate  (cytosol)
   Genes: MKMS_RS03410

4. L-Proline:NAD+ 5-oxidoreductase (rxn00929_c0), EC 1.5.1.2
   NAD + L-Proline ⇌ NADH + 2 H+ + 1-Pyrroline-5-carboxylate  (cytosol)
   Genes: MKMS_RS03410

5. N2-Acetyl-L-ornithine:2-oxoglutarate aminotransferase (rxn01637_c0), EC 2.6.1.11
   2-Oxoglutarate + N-Acetylornithine ⇌ L-Glutamate + 2-Acetamido-5-oxopentanoate  (cytosol)
   Genes: MKMS_RS15010

6. ATP:L-glutamate 5-phosphotransferase (rxn00179_c0), EC 2.7.2.11
   ATP + L-Glutamate ⇌ ADP + L-Glutamyl 5-phosphate  (cytosol)
   Genes: MKMS_RS18045

7. L-glutamate-5-semialdehyde:NADP+ 5-oxidoreductase (phosphorylating) (rxn02373_c0), EC 1.2.1.41
   NADPH + H+ + L-Glutamyl 5-phosphate → NADP + Phosphate + L-Glutamate5-semialdehyde  (cytosol)
   Genes: MKMS_RS18000

8. L-glutamate 5-semialdehyde dehydratase (spontaneous) (rxn02374_c0)
   L-Glutamate5-semialdehyde → H2O + H+ + 1-Pyrroline-5-carboxylate  (cytosol)

9. L-Ornithine:2-oxo-acid aminotransferase (rxn00467_c0), EC 2.6.1.13
   2-Oxoglutarate + Ornithine ⇌ L-Glutamate + L-Glutamate5-semialdehyde  (cytosol)
   Genes: MKMS_RS05010

10. Acetyl-CoA:L-glutamate N-acetyltransferase (rxn00192_c0), EC 2.3.1.1
   Acetyl-CoA + L-Glutamate → CoA + H+ + N-Acetyl-L-glutamate  (cytosol)
   Genes: MKMS_RS15020

11. N2-Acetyl-L-ornithine:L-glutamate N-acetyltransferase (rxn01636_c0), EC 2.3.1.35
   L-Glutamate + N-Acetylornithine ⇌ Ornithine + N-Acetyl-L-glutamate  (cytosol)
   Genes: MKMS_RS15020

12. Carbamoyl-phosphate:L-ornithine carbamoyltransferase (rxn01019_c0), EC 2.1.3.3
   Ornithine + Carbamoylphosphate → Phosphate + H+ + Citrulline  (cytosol)
   Genes: MKMS_RS15005

13. L-ornithine carboxy-lyase (putrescine-forming) (rxn00470_c0), EC 4.1.1.17
   Ornithine + H+ → CO2 + Putrescine  (cytosol)

14. ATP:N-acetyl-L-glutamate 5-phosphotransferase (rxn01917_c0), EC 2.7.2.8
   ATP + N-Acetyl-L-glutamate ⇌ ADP + n-acetylglutamyl-phosphate  (cytosol)
   Genes: MKMS_RS15015

15. N-acetyl-L-glutamate-5-semialdehyde:NADP+ 5-oxidoreductase (phosphrylating) (rxn02465_c0), EC 1.2.1.38
   NADPH + H+ + n-acetylglutamyl-phosphate → NADP + Phosphate + 2-Acetamido-5-oxopentanoate  (cytosol)
   Genes: MKMS_RS15025

16. L-Glutamate 5-semialdehyde:NAD+ oxidoreductase (rxn00183_c0), EC 1.2.1.88, 1.5.1.12
   H2O + NAD + L-Glutamate5-semialdehyde → NADH + L-Glutamate + 2 H+  (cytosol)
   Genes: MKMS_RS20470

17. L-arginine carboxy-lyase (agmatine-forming) (rxn00405_c0), EC 4.1.1.19
   L-Arginine + H+ → CO2 + Agmatine  (cytosol)
   Genes: MKMS_RS01200

18. trans-4-Hydroxy-L-proline:(acceptor) oxidoreductase (rxn02359_c0), EC 1.5.-.-
   FAD + trans-4-Hydroxy-L-proline ⇌ FADH2 + 3-Hydroxy-L-1-pyrroline-5-carboxylate  (cytosol)
   Genes: MKMS_RS20465

19. 4-Aminobutyraldehyde:NAD+ oxidoreductase (rxn01459_c0), EC 1.2.1.3
   H2O + NADP + 4-Aminobutanal → NADPH + 2 H+ + GABA  (cytosol)
   Genes: MKMS_RS18920 and MKMS_RS18710 and MKMS_RS09070 and MKMS_RS03135 and MKMS_RS22365 and MKMS_RS01580 and MKMS_RS03205 and MKMS_RS23670 and MKMS_RS00500 and MKMS_RS23305 and MKMS_RS09075 and MKMS_RS10200 and MKMS_RS12860 and MKMS_RS01140 and MKMS_RS08365 and MKMS_RS09060 and MKMS_RS28145

20. 4-aminobutanal:NAD+ 1-oxidoreductase (rxn01851_c0), EC 1.2.1.-, 1.2.1.19, 1.2.1.3
   H2O + NAD + 4-Aminobutanal → NADH + 2 H+ + GABA  (cytosol)
   Genes: (MKMS_RS18920 and MKMS_RS03135 and MKMS_RS09070 and MKMS_RS18710 and MKMS_RS03205 and MKMS_RS01580 and MKMS_RS22365 and MKMS_RS23670 and MKMS_RS23305 and MKMS_RS00500 and MKMS_RS10200 and MKMS_RS01140 and MKMS_RS09075 and MKMS_RS08365 and MKMS_RS09060 and MKMS_RS12860 and MKMS_RS28145) or MKMS_RS11545

21. Urea-1-carboxylate amidohydrolase (rxn00002_c0), EC 3.5.1.54
   H2O + 3 H+ + Allophanate → 2 CO2 + 2 NH3  (cytosol)
   Genes: (MKMS_RS13975 and MKMS_RS09355) or (MKMS_RS01385 and MKMS_RS01380)